Tryptophan metabolism in Clostridium cadaveris
Subsystem of 1529.18 (emmamglass/ProbioticsAndWomensHealth), a genome-scale metabolic model of Clostridium cadaveris. It holds 8 reactions and 10 genes.
The model file names no subsystems; reactions are grouped by the subsystem or pathway that their identifiers have in BiGG, VMH, KEGG or MetaCyc, so a group may be only a fragment of its pathway.
Gene identifiers with a prefix, such as pko:PKOR_08740, appear to be sequence matches in KEGG and can belong to other species.

1. 2-Aminomuconate Aminohydrolase (rxn02743_c), EC 3.5.99.5
   o-Aminomuconate + H2O -> 4-Oxalocrotonate + NH3  (cytosol)
   Genes: pko:PKOR_08740 or mmai:sS8_3505

2. Indole Acetamide Hydrolase (rxn38702_c), EC 3.5.1.4
   Indole-3-acetamide + H2O -> Indoleacetate + NH3  (cytosol)
   Genes: lagg:B0E33_10030

3. Indole-3-acetaldehyde:NAD+ oxidoreductase (rxn31901_c), EC 1.2.1.3
   Indoleacetaldehyde + H2O + NAD <-> NADH + 2 H+ + Indoleacetate  (cytosol)
   Genes: hhw:NCTC503_00479

4. 5-Hydroxyindoleacetaldehyde:NAD+ oxidoreductase (rxn33432_c), EC 1.2.1.3
   5-Hydroxyindoleacetaldehyde + H2O + NAD <-> 5-Hydroxyindoleacetate + NADH + 2 H+  (cytosol)
   Genes: hhw:NCTC503_00479

5. Acetyl-CoA:aralkylamine N-acetyltransferase (rxn02084_c), EC 2.3.1.87
   Serotonin + Acetyl-CoA -> N-Acetylserotonin + CoA + H+  (cytosol)
   Genes: pcm:AY601_2531 or psty:BFS30_00850

6. Hydorogen-peroxide:hydrogen-peroxide oxidoreductase (rxn11962_c), EC 1.11.1.21, 1.11.1.6
   2 3-Hydroxyanthranilate + 4 O2 -> 2 O2- + Cinnavalininate + 2 H2O2 + 2 H+  (cytosol)
   Genes: rsa:RSal33209_0845 or cbv:U729_265

7. L-Tryptophan Indole-Lyase (Deaminating; Pyruvate-Forming) (rxn00473_c), EC 4.1.99.1
   L-Tryptophan + H2O <-> indol + NH3 + Pyruvate  (cytosol)
   Genes: amt:Amet_3003

8. 2-Amino-3-carboxymuconate semialdehyde carboxy-lyase (rxn03003_c), EC 4.1.1.45
   2-Amino-3-carboxymuconate semialdehyde + H+ -> 2-Aminomuconate semialdehyde + CO2  (cytosol)
   Genes: sob:CSE16_14655

Genes: pko:PKOR_08740, mmai:sS8_3505, lagg:B0E33_10030, hhw:NCTC503_00479, pcm:AY601_2531, psty:BFS30_00850, rsa:RSal33209_0845, cbv:U729_265, amt:Amet_3003, sob:CSE16_14655